One carbon pool by folate in Intestinimonas butyriciproducens (metagenomic species pangenome msp_0364)
Subsystem of Gut microbiome atlas model msp_0364, a genome-scale metabolic model of Intestinimonas butyriciproducens (metagenomic species pangenome msp_0364). It holds 16 reactions.
The model file names no subsystems; reactions are grouped by the subsystem or pathway that their identifiers have in BiGG, VMH, KEGG or MetaCyc, so a group may be only a fragment of its pathway.

1. 5,6,7,8-Tetrahydrofolate:NAD+ oxidoreductase, EC 1.5.1.3
   NADH + H+ + Dihydrofolate → NAD + Tetrahydrofolate  (cytosol)

2. Formate:tetrahydrofolate ligase (ADP-forming), EC 3.5.4.9, 6.3.4.3
   ATP + Formate + Tetrahydrofolate → ADP + Phosphate + 10-Formyltetrahydrofolate  (cytosol)

3. 5,10-Methenyltetrahydrofolate 5-hydrolase(decyclizing), EC 3.5.4.9, 6.3.4.3
   H2O + 5-10-Methenyltetrahydrofolate ⇌ H+ + 10-Formyltetrahydrofolate  (cytosol)

4. 10-Formyltetrahydrofolate:L-methionyl-tRNA N-formyltransferase, EC 2.1.2.9
   10-Formyltetrahydrofolate + L-Methionyl-tRNA → H+ + Tetrahydrofolate + N-Formylmethionyl-tRNA  (cytosol)

5. dihydrofolate reductase, EC 1.5.1.3
   2 NADP + Tetrahydrofolate → 2 NADPH + 2 H+ + Folate  (cytosol)

6. 5,6,7,8-Tetrahydrofolate:NAD+ oxidoreductase, EC 1.5.1.3
   2 NAD + Tetrahydrofolate ⇌ 2 NADH + 2 H+ + Folate  (cytosol)

7. 5,6,7,8-Tetrahydrofolate:NADP+ oxidoreductase, EC 1.5.1.3
   NADPH + H+ + Dihydrofolate → NADP + Tetrahydrofolate  (cytosol)

8. 5,10-methylenetetrahydrofolate:NADP+ oxidoreductase, EC 1.5.1.5
   NADP + 5-10-Methylenetetrahydrofolate ⇌ NADPH + 5-10-Methenyltetrahydrofolate  (cytosol)

9. S-Aminomethyldihydrolipoylprotein:(6S)-tetrahydrofolate, EC 2.1.2.10
   H2O + 5-10-Methenyltetrahydrofolate ⇌ H+ + 5-Formyltetrahydrofolate  (cytosol)

10. 5-Formyltetrahydrofolate cyclo-ligase (ADP-forming), EC 6.3.3.2
   ATP + 5-Formyltetrahydrofolate → ADP + Phosphate + 5-10-Methenyltetrahydrofolate  (cytosol)

11. rxn03005, EC 2.1.2.2
   H2O + 5-10-Methenyltetrahydrofolate + GAR → 2 H+ + Tetrahydrofolate + N-Formyl-GAR  (cytosol)

12. 5-Formyltetrahydrofolate:L-glutamate N-formiminotransferase, EC 2.1.2.5
   L-Glutamate + 5-Formyltetrahydrofolate → H+ + Tetrahydrofolate + N-Formyl-L-glutamate  (cytosol)

13. 5-methyltetrahydrofolate:NADP+ oxidoreductase, EC 1.5.1.20, 1.7.99.5
   NADPH + H+ + 5-10-Methylenetetrahydrofolate → NADP + 5-Methyltetrahydrofolate  (cytosol)

14. Dihydrofolate:NAD+ oxidoreductase, EC 1.5.1.3
   NAD + Dihydrofolate → NADH + H+ + Folate  (cytosol)

15. Dihydrofolate:NADP+ oxidoreductase, EC 1.5.1.3
   NADP + Dihydrofolate → NADPH + H+ + Folate  (cytosol)

16. 5-methyltetrahydrofolate:NAD+ oxidoreductase, EC 1.5.1.20
   NADH + H+ + 5-10-Methylenetetrahydrofolate → NAD + 5-Methyltetrahydrofolate  (cytosol)